De Novo Triacylglycerol Biosynthesis TG(20:0/24:1(15Z)/22:5(7Z,10Z,13Z,16Z,19Z)) (SMP0152829)

Organism: Bos taurus
Category: Metabolite Pathway / Metabolic
Propagated by homology from SMP0019201

Summary:
A triglyceride (TG, triacylglycerol, TAG, or triacylglyceride) is an ester derived from glycerol and three fatty acids. Triglycerides are the main constituents of body fat in humans and other animals, as well as vegetable fat. They are also present in the blood to enable the bidirectional transference of adipose fat and blood glucose from the liver, and are a major component of human skin oils. (Wikipedia) De novo biosynthesis of triglycerides is also known as the phosphatidic acid pathway, and it is mainly associated with the liver and adipose tissue. All membrane-localized enzymes are coloured dark green in the image. First, dihydroxyacetone phosphate (or glycerone phosphate) from glycolysis is used by the cytosolic enzyme glycerol-3-phosphate dehydrogenase [NAD(+)] to synthesize sn-glycerol 3-phosphate. Second, the mitochondrial outer membrane enzyme glycerol-3-phosphate acyltransferase esterifies an acyl-group to the sn-1 position of sn-glycerol 3-phosphate to form 1-acyl-sn-glycerol 3-phosphate (lysophosphatidic acid or LPA). The next three steps are localized to the endoplasmic reticulum membrane. The enzyme 1-acyl-sn-glycerol-3-phosphate acyltransferase converts LPA into phosphatidic acid (1,2-diacyl-sn-glycerol 3-phosphate) by esterifying an acyl-group to the sn-2 position of the glycerol backbone. Next, magnesium-dependent phosphatidate phosphatase catalyzes the conversion of phosphatidic acid into diacylglycerol. Last, the enzyme diacylglycerol O-acyltransferase synthesizes triacylglycerol from diacylglycerol and a fatty acyl-CoA.

Reactions among these elements:
1. Dihydroxyacetone phosphate + NADH => Glycerol 3-phosphate + NAD; catalysed by Glycerol-3-phosphate dehydrogenase [NAD(+)], cytoplasmic (GPD1)
2. Eicosanoyl-CoA + Glycerol 3-phosphate => Coenzyme A + LysoPA(20:0/0:0); catalysed by Glycerol-3-phosphate acyltransferase (GNPAT)
3. LysoPA(20:0/0:0) + Nervonoyl-CoA => Coenzyme A + PA(20:0/24:1(15Z)); catalysed by 1-Acyl-sn-glycerol-3-phosphate acyltransferase (AGPAT1)
4. PA(20:0/24:1(15Z)) + Water => DG(20:0/24:1(15Z)/0:0) + Phosphate; catalysed by Phosphatidate phosphatase
5. DG(20:0/24:1(15Z)/0:0) + Clupanodonoyl-CoA => TG(20:0/24:1(15Z)/22:5(7Z,10Z,13Z,16Z,19Z)) + Coenzyme A; catalysed by Diacylglycerol O-acyltransferase

Proteins:
Glycerol-3-phosphate dehydrogenase [NAD(+)], cytoplasmic (GPD1, Q5EA88)

Metabolites:
Clupanodonoyl-CoA; Coenzyme A; DG(20:0/24:1(15Z)/0:0); Dihydroxyacetone phosphate; Eicosanoyl-CoA; Glycerol 3-phosphate; Hydrogen Ion; LysoPA(20:0/0:0); NAD; NADH; Nervonoyl-CoA; PA(20:0/24:1(15Z)); Phosphate; TG(20:0/24:1(15Z)/22:5(7Z,10Z,13Z,16Z,19Z)); Water

References:
PMID 16305752, PMID 16276094, PMID 11860120, PMID 19393038, PMID 11827942, PMID 12077321